One subsystem of blankName (JBiaggi/GECKO), a genome-scale metabolic model of Yarrowia lipolytica CLIB122: 9 reactions and 10 genes.

reaction | equation | compartment | EC | gene rule | PMID
2-aminoadipate transaminase | 2-oxoadipic acid + L-glutamate ⇌ 2-oxoglutarate + L-2-aminoadipate | cytoplasm | - | YALI0E08360g or YALI0E20977g or YALI0E28787g | -
saccharopine dehydrogenase (NAD, L-lysine forming) | H2O + NAD + L-saccharopine ⇌ H+_p+1 + 2-oxoglutarate + NADH + L-lysine | cytoplasm | - | YALI0B15444g | -
L-aminoadipate-semialdehyde dehydrogenase (NADPH) | H+_p+1 + NADPH + L-2-aminoadipate → H2O + NADP(+) + L-allysine | cytoplasm | - | YALI0E06457g and YALI0E09306g | -
saccharopine dehydrogenase (NADP, L-glutamate forming) | H+_p+1 + NADPH + L-glutamate + L-allysine ⇌ H2O + NADP(+) + L-saccharopine | cytoplasm | - | YALI0D22891g | -
homocitrate synthase | acetyl-CoA + 2-oxoglutarate + H2O → coenzyme A + H+_p+1 + homocitrate | nucleus | - | YALI0F31075g | -
homocitrate synthase | H2O + acetyl-CoA + 2-oxoglutarate → H+_p+1 + coenzyme A + homocitrate | mitochondrion | - | YALI0F31075g | -
homoaconitase | homocitrate ⇌ H2O + but-1-ene-1,2,4-tricarboxylic acid | mitochondrion | - | YALI0E02728g | -
homoacontinate hydratase | H2O + but-1-ene-1,2,4-tricarboxylic acid ⇌ homoisocitrate | mitochondrion | - | YALI0E02728g | -
homoisocitrate dehydrogenase | NAD + homoisocitrate → H+_p+1 + NADH + carbon dioxide + 2-oxoadipic acid | mitochondrion | - | YALI0D10593g | -

Genes: YALI0E08360g, YALI0E20977g, YALI0E28787g, YALI0E02728g, YALI0F31075g, YALI0D10593g, YALI0E06457g, YALI0E09306g, YALI0B15444g, YALI0D22891g

Subsystem: Lysine biosynthesis